One subsystem of Path2Models BMID000000142279, a genome-scale metabolic model of Taylorella equigenitalis 14/56: 1 reaction and 1 gene.
The model assigns no subsystems; reactions are grouped by the KEGG pathway of their KEGG reaction, so a group may be only a fragment of its pathway. Arrows are two-way because the pipeline did not curate directions.

- Dimethylallyl diphosphate + polynucleotide ⇌ diphosphate(3-) + tRNA containing 6-isopentenyladenosine in the intracellular. delta2-isopentenyl-diphosphate:tRNA isopentenyltransferase (EC 2.5.1.75, 2.5.1.8), encoded by KUK_1355.

Subsystem: Zeatin biosynthesis